Pathway: Vitamin B6 metabolism - Helicobacter pylori Shi169
KEGG pathway hhq00750
Organism: Helicobacter pylori Shi169 (Prokaryotes > Bacteria > Campylobacterota > Helicobacter)
Derived from the reference map by orthology, which does not show that the pathway is active here.
Only part of this genome's gene assignments is listed here.
Class: Metabolism > Metabolism of cofactors and vitamins

Reactions
* O-Phospho-4-hydroxy-L-threonine => 2-Amino-3-oxo-4-phosphonooxybutyrate. O-Phospho-4-hydroxy-L-threonine + NAD+ <=> 2-Amino-3-oxo-4-phosphonooxybutyrate + NADH + H+ (R05681, EC 1.1.1.262). Catalysed by 4-hydroxythreonine-4-phosphate dehydrogenase: pdxA (HPSH169_07925).
* 2-Amino-3-oxo-4-phosphonooxybutyrate => 3-Amino-2-oxopropyl phosphate. 2-Amino-3-oxo-4-phosphonooxybutyrate <=> 3-Amino-2-oxopropyl phosphate + CO2 (R07406, EC 1.1.1.262). Catalysed by 4-hydroxythreonine-4-phosphate dehydrogenase: pdxA.
* 3-Amino-2-oxopropyl phosphate => Pyridoxine phosphate. 3-Amino-2-oxopropyl phosphate + 1-Deoxy-D-xylulose 5-phosphate <=> Pyridoxine phosphate + Orthophosphate + 2 H2O (R05838, EC 2.6.99.2). Catalysed by pyridoxine 5-phosphate synthase: HPSH169_07920.
* O-Phospho-4-hydroxy-L-threonine => 4-Hydroxy-L-threonine. O-Phospho-4-hydroxy-L-threonine + H2O <=> 4-Hydroxy-L-threonine + Orthophosphate (R05086, EC 4.2.3.1). Catalysed by threonine synthase: HPSH169_00470.
